One subsystem of Generated by homology with MetaCyc database (JunGeng/Microbiota-D3), a genome-scale metabolic model of Acidaminococcus fermentans DSM 20731: 3 reactions and 4 genes.

1. histidase, EC 4.3.1.3
   L-histidine -> ammonium + urocanate  (system)
   Genes: ACFER_RS01265 or hutH
   Rhea 21233; KEGG R01168

2. urocanase, EC 4.2.1.49
   urocanate + H2O -> 4-imidazolone-5-propanoate  (system)
   Genes: WP_012939182.1
   Rhea 13103; KEGG R02914

3. imidazolone-5-propionate hydrolase;imidazole propionase;imidazolonepropionase, EC 3.5.2.7
   4-imidazolone-5-propanoate + H2O -> N-formimino-L-glutamate  (system)
   Genes: hutI
   Evidence: PMID 16990261
   Rhea 23663; KEGG R02288

Genes: hutI, ACFER_RS01265, hutH, WP_012939182.1

Subsystem: L-histidine degradation I